Phenylobacterium-zucineum (paromita98/RECONSTRUCTION-OF-GENOME-SCALE-METABOLIC-MODEL): starch biosynthesis
Organism: Phenylobacterium zucineum
9 reactions and 1 gene.

1. alpha-D-Glucose 1-phosphate 1,6-phosphomutase (rxn00704_c0), EC 5.4.2.2, 2.7.5.1
   Glucose-1-phosphate <-> D-glucose-6-phosphate  (cytosol)

2. D-glucose-6-phosphate aldose-ketose-isomerase (rxn00558_c0), EC 5.3.1.9
   D-glucose-6-phosphate <-> D-fructose-6-phosphate  (cytosol)
   Genes: NC_011144_1_327103_328590

3. beta-D-Glucose 6-phosphate ketol-isomerase (rxn02380_c0), EC 5.3.1.9
   beta-D-Glucose 6-phosphate <-> D-fructose-6-phosphate  (cytosol)
   Genes: NC_011144_1_327103_328590

4. alpha-D-Glucose 6-phosphate ketol-isomerase (rxn01977_c0), EC 5.3.1.9
   D-glucose-6-phosphate <-> beta-D-Glucose 6-phosphate  (cytosol)
   Genes: NC_011144_1_327103_328590

5. alpha-D-glucose 1,6-phosphomutase (rxn12204_c0), EC 5.4.2.2, 2.7.5.1
   Glucose-1-phosphate <-> beta-D-Glucose 6-phosphate  (cytosol)

6. D-Ribose 1,5-phosphomutase (rxn00778_c0), EC 5.4.2.2, 2.7.5.1
   Ribose 1-phosphate <-> ribose-5-phosphate  (cytosol)

7. alpha-D-Hexose 1-phosphate 1,6-phosphomutase (rxn02379_c0), EC 5.4.2.2, 2.7.5.1
   alpha-D-Hexose 1-phosphate <-> alpha-D-Hexose 6-phosphate  (cytosol)

8. D-Ribose 1,5-phosphomutase (rxn15115_c0), EC 5.4.2.2, 2.7.5.1
   Ribose 1-phosphate <-> alpha-D-Ribose 5-phosphate  (cytosol)

9. alpha-D-Glucose 6-phosphate ketol-isomerase (rxn15364_c0), EC 5.3.1.9
   6-O-phosphonato-alpha-D-glucopyranose <-> 6-O-phosphonato-beta-D-fructofuranose  (cytosol)
   Genes: NC_011144_1_327103_328590